ecModel_batch (SysBioChalmers/workshops): Autophagy - yeast
Organism: Saccharomyces cerevisiae S288C
62 reactions and 13 genes.

1. L-aspartate transport
   H+ [vacuole] + L-asparagine [vacuole] => H+ [cytoplasm] + L-asparagine [cytoplasm]
   Genes: AVT3 [YKL146W] or AVT4 [YNL101W]

2. L-glutamine transport
   H+ [vacuole] + L-glutamine [vacuole] => H+ [cytoplasm] + L-glutamine [cytoplasm]
   Genes: AVT3 [YKL146W] or AVT4 [YNL101W]

3. 4PP-IP5 pyrophosphorylation to 4,5-PP2-IP4 (No1)
   4-diphospho-1D-myo-inositol pentakisphosphate + ATP + 2 H+ + 0.0092593 prot_Q12494 => 4,5-bis(diphospho)-1D-myo-inositol tetrakisphosphate + ADP + H2O  (cytoplasm)
   Genes: KCS1 [YDR017C]

4. 5-diphosphoinositol-1,2,3,4,6-pentakisphosphate synthase (No1)
   ATP + H+ + myo-inositol hexakisphosphate + 0.0092593 prot_Q12494 => 5-diphospho-1D-myo-inositol pentakisphosphate + ADP  (cytoplasm)
   Genes: KCS1 [YDR017C]

5. 6PP-IP5 pyrophosphorylation to 5,6-PP2-IP4 (No1)
   6-diphospho-1D-myo-inositol pentakisphosphate + ATP + 2 H+ + 0.0092593 prot_Q12494 => 5,6-bis(diphospho)-1D-myo-inositol tetrakisphosphate + ADP + H2O  (cytoplasm)
   Genes: KCS1 [YDR017C]

6. diphosphoinositol-1,3,4,6-tetrakisphosphate synthase (No1)
   ATP + 5 H+ + myo-inositol 1,3,4,5,6-pentakisphosphate + 2 phosphate + 0.0092593 prot_Q12494 => 5,6-bis(diphospho)-1D-myo-inositol tetrakisphosphate + ADP + 2 H2O  (cytoplasm)
   Genes: KCS1 [YDR017C]

7. inositol-1,4,5-triphosphate 6-kinase, nucleus (No1)
   1D-myo-inositol 1,4,5-trisphosphate [nucleus] + ATP [nucleus] + H+ [nucleus] + 2.3125e-05 prot_P07250 [cytoplasm] => 1D-myo-inositol 1,4,5,6-tetrakisphosphate [nucleus] + ADP [nucleus]
   Genes: ARG82 [YDR173C]

8. inositol-1,4,5,6- tetrakisphosphate 3-kinase, nucleus (No1)
   1D-myo-inositol 1,4,5,6-tetrakisphosphate [nucleus] + ATP [nucleus] + H+ [nucleus] + 2.3125e-05 prot_P07250 [cytoplasm] => ADP [nucleus] + myo-inositol 1,3,4,5,6-pentakisphosphate [nucleus]
   Genes: ARG82 [YDR173C]

9. inositol-1,4,5-trisphosphate 3-kinase, nucleus (No1)
   1D-myo-inositol 1,4,5-trisphosphate [nucleus] + ATP [nucleus] + H+ [nucleus] + 2.3125e-05 prot_P07250 [cytoplasm] => 1D-myo-inositol 1,3,4,5-tetrakisphosphate [nucleus] + ADP [nucleus]
   Genes: ARG82 [YDR173C]

10. inositol-1,3,4,5-triphosphate 6-kinase, nucleus (No1)
   1D-myo-inositol 1,3,4,5-tetrakisphosphate [nucleus] + ATP [nucleus] + H+ [nucleus] + 2.3125e-05 prot_P07250 [cytoplasm] => ADP [nucleus] + myo-inositol 1,3,4,5,6-pentakisphosphate [nucleus]
   Genes: ARG82 [YDR173C]

11. serine palmitotransferase (arm)
   L-serine + palmitoyl-CoA => pmet_r_0993  (endoplasmic reticulum)
   Genes: (TSC3 [YBR058C-A] and LCB2 [YDR062W] and LCB1 [YMR296C]) or (LCB2 [YDR062W] and LCB1 [YMR296C])

12. serine palmitotransferase (No1)
   pmet_r_0993 [endoplasmic reticulum] + 0.00018038 prot_P25045 [cytoplasm] + 0.00018038 prot_P40970 [cytoplasm] + 0.00018038 prot_Q3E790 [cytoplasm] => 3-ketosphinganine [endoplasmic reticulum] + CO2 [endoplasmic reticulum] + CoA [endoplasmic reticulum]
   Genes: TSC3 [YBR058C-A] and LCB2 [YDR062W] and LCB1 [YMR296C]

13. serine palmitotransferase (No2)
   pmet_r_0993 [endoplasmic reticulum] + 0.00018038 prot_P25045 [cytoplasm] + 0.00018038 prot_P40970 [cytoplasm] => 3-ketosphinganine [endoplasmic reticulum] + CO2 [endoplasmic reticulum] + CoA [endoplasmic reticulum]
   Genes: LCB2 [YDR062W] and LCB1 [YMR296C]

14. phosphatidylinositol 3-kinase (1-16:0, 2-16:1), vacuolar membrane (No1)
   1-phosphatidyl-1D-myo-inositol (1-16:0, 2-16:1) [vacuolar membrane] + ATP [vacuolar membrane] + 1.7361 prot_P22219 [cytoplasm] + 1.7361 prot_P22543 [cytoplasm] => H+ [vacuolar membrane] + ADP [vacuolar membrane] + 1-phosphatidyl-1D-myo-inositol 3-phosphate (1-16:0, 2-16:1) [vacuolar membrane]
   Genes: VPS15 [YBR097W] and VPS34 [YLR240W]

15. phosphatidylinositol 3-kinase (1-16:1, 2-16:1), vacuolar membrane (No1)
   ATP [vacuolar membrane] + 1-phosphatidyl-1D-myo-inositol (1-16:1, 2-16:1) [vacuolar membrane] + 1.7361 prot_P22219 [cytoplasm] + 1.7361 prot_P22543 [cytoplasm] => H+ [vacuolar membrane] + ADP [vacuolar membrane] + 1-phosphatidyl-1D-myo-inositol 3-phosphate (1-16:1, 2-16:1) [vacuolar membrane]
   Genes: VPS15 [YBR097W] and VPS34 [YLR240W]

16. phosphatidylinositol 3-kinase (1-18:0, 2-16:1), vacuolar membrane (No1)
   ATP [vacuolar membrane] + 1-phosphatidyl-1D-myo-inositol (1-18:0, 2-16:1) [vacuolar membrane] + 1.7361 prot_P22219 [cytoplasm] + 1.7361 prot_P22543 [cytoplasm] => H+ [vacuolar membrane] + ADP [vacuolar membrane] + 1-phosphatidyl-1D-myo-inositol 3-phosphate (1-18:0, 2-16:1) [vacuolar membrane]
   Genes: VPS15 [YBR097W] and VPS34 [YLR240W]

17. phosphatidylinositol 3-kinase (1-18:1, 2-16:1), vacuolar membrane (No1)
   ATP [vacuolar membrane] + 1-phosphatidyl-1D-myo-inositol (1-18:1, 2-16:1) [vacuolar membrane] + 1.7361 prot_P22219 [cytoplasm] + 1.7361 prot_P22543 [cytoplasm] => H+ [vacuolar membrane] + ADP [vacuolar membrane] + 1-phosphatidyl-1D-myo-inositol 3-phosphate (1-18:1, 2-16:1) [vacuolar membrane]
   Genes: VPS15 [YBR097W] and VPS34 [YLR240W]

18. phosphatidylinositol 3-kinase (1-16:0, 2-18:1), vacuolar membrane (No1)
   ATP [vacuolar membrane] + 1-phosphatidyl-1D-myo-inositol (1-16:0, 2-18:1) [vacuolar membrane] + 1.7361 prot_P22219 [cytoplasm] + 1.7361 prot_P22543 [cytoplasm] => H+ [vacuolar membrane] + ADP [vacuolar membrane] + 1-phosphatidyl-1D-myo-inositol 3-phosphate (1-16:0, 2-18:1) [vacuolar membrane]
   Genes: VPS15 [YBR097W] and VPS34 [YLR240W]

19. phosphatidylinositol 3-kinase (1-16:1, 2-18:1), vacuolar membrane (No1)
   ATP [vacuolar membrane] + 1-phosphatidyl-1D-myo-inositol (1-16:1, 2-18:1) [vacuolar membrane] + 1.7361 prot_P22219 [cytoplasm] + 1.7361 prot_P22543 [cytoplasm] => H+ [vacuolar membrane] + ADP [vacuolar membrane] + 1-phosphatidyl-1D-myo-inositol 3-phosphate (1-16:1, 2-18:1) [vacuolar membrane]
   Genes: VPS15 [YBR097W] and VPS34 [YLR240W]

20. phosphatidylinositol 3-kinase (1-18:0, 2-18:1), vacuolar membrane (No1)
   ATP [vacuolar membrane] + 1-phosphatidyl-1D-myo-inositol (1-18:0, 2-18:1) [vacuolar membrane] + 1.7361 prot_P22219 [cytoplasm] + 1.7361 prot_P22543 [cytoplasm] => H+ [vacuolar membrane] + ADP [vacuolar membrane] + 1-phosphatidyl-1D-myo-inositol 3-phosphate (1-18:0, 2-18:1) [vacuolar membrane]
   Genes: VPS15 [YBR097W] and VPS34 [YLR240W]

21. phosphatidylinositol 3-kinase (1-18:1, 2-18:1), vacuolar membrane (No1)
   ATP [vacuolar membrane] + 1-phosphatidyl-1D-myo-inositol (1-18:1, 2-18:1) [vacuolar membrane] + 1.7361 prot_P22219 [cytoplasm] + 1.7361 prot_P22543 [cytoplasm] => H+ [vacuolar membrane] + ADP [vacuolar membrane] + 1-phosphatidyl-1D-myo-inositol 3-phosphate (1-18:1, 2-18:1) [vacuolar membrane]
   Genes: VPS15 [YBR097W] and VPS34 [YLR240W]

22. PI 3-P phosphatase (1-16:0, 2-16:1), cytoplasm (arm)
   H2O + 1-phosphatidyl-1D-myo-inositol 3-phosphate (1-16:0, 2-16:1) => pmet_r_3120  (cytoplasm)
   Genes: YMR1 [YJR110W] or INP52 [YNL106C] or INP53 [YOR109W]

23. PI 3-P phosphatase (1-16:0, 2-16:1), cytoplasm (No1)
   pmet_r_3120 + 3.3347e-07 prot_P47147 => phosphate + 1-phosphatidyl-1D-myo-inositol (1-16:0, 2-16:1)  (cytoplasm)
   Genes: YMR1 [YJR110W]

24. PI 3-P phosphatase (1-16:0, 2-16:1), cytoplasm (No2)
   2.5253e-05 prot_P50942 + pmet_r_3120 => phosphate + 1-phosphatidyl-1D-myo-inositol (1-16:0, 2-16:1)  (cytoplasm)
   Genes: INP52 [YNL106C]

25. PI 3-P phosphatase (1-16:0, 2-16:1), cytoplasm (No3)
   2.5253e-05 prot_Q12271 + pmet_r_3120 => phosphate + 1-phosphatidyl-1D-myo-inositol (1-16:0, 2-16:1)  (cytoplasm)
   Genes: INP53 [YOR109W]

26. PI 3-P phosphatase (1-16:1, 2-16:1), cytoplasm (arm)
   H2O + 1-phosphatidyl-1D-myo-inositol 3-phosphate (1-16:1, 2-16:1) => pmet_r_3121  (cytoplasm)
   Genes: YMR1 [YJR110W] or INP52 [YNL106C] or INP53 [YOR109W]

27. PI 3-P phosphatase (1-16:1, 2-16:1), cytoplasm (No1)
   3.3347e-07 prot_P47147 + pmet_r_3121 => phosphate + 1-phosphatidyl-1D-myo-inositol (1-16:1, 2-16:1)  (cytoplasm)
   Genes: YMR1 [YJR110W]

28. PI 3-P phosphatase (1-16:1, 2-16:1), cytoplasm (No2)
   2.5253e-05 prot_P50942 + pmet_r_3121 => phosphate + 1-phosphatidyl-1D-myo-inositol (1-16:1, 2-16:1)  (cytoplasm)
   Genes: INP52 [YNL106C]

29. PI 3-P phosphatase (1-16:1, 2-16:1), cytoplasm (No3)
   2.5253e-05 prot_Q12271 + pmet_r_3121 => phosphate + 1-phosphatidyl-1D-myo-inositol (1-16:1, 2-16:1)  (cytoplasm)
   Genes: INP53 [YOR109W]

30. PI 3-P phosphatase (1-18:0, 2-16:1), cytoplasm (arm)
   H2O + 1-phosphatidyl-1D-myo-inositol 3-phosphate (1-18:0, 2-16:1) => pmet_r_3122  (cytoplasm)
   Genes: YMR1 [YJR110W] or INP52 [YNL106C] or INP53 [YOR109W]

31. PI 3-P phosphatase (1-18:0, 2-16:1), cytoplasm (No1)
   3.3347e-07 prot_P47147 + pmet_r_3122 => phosphate + 1-phosphatidyl-1D-myo-inositol (1-18:0, 2-16:1)  (cytoplasm)
   Genes: YMR1 [YJR110W]

32. PI 3-P phosphatase (1-18:0, 2-16:1), cytoplasm (No2)
   2.5253e-05 prot_P50942 + pmet_r_3122 => phosphate + 1-phosphatidyl-1D-myo-inositol (1-18:0, 2-16:1)  (cytoplasm)
   Genes: INP52 [YNL106C]

33. PI 3-P phosphatase (1-18:0, 2-16:1), cytoplasm (No3)
   2.5253e-05 prot_Q12271 + pmet_r_3122 => phosphate + 1-phosphatidyl-1D-myo-inositol (1-18:0, 2-16:1)  (cytoplasm)
   Genes: INP53 [YOR109W]

34. PI 3-P phosphatase (1-18:1, 2-16:1), cytoplasm (arm)
   H2O + 1-phosphatidyl-1D-myo-inositol 3-phosphate (1-18:1, 2-16:1) => pmet_r_3123  (cytoplasm)
   Genes: YMR1 [YJR110W] or INP52 [YNL106C] or INP53 [YOR109W]

35. PI 3-P phosphatase (1-18:1, 2-16:1), cytoplasm (No1)
   3.3347e-07 prot_P47147 + pmet_r_3123 => phosphate + 1-phosphatidyl-1D-myo-inositol (1-18:1, 2-16:1)  (cytoplasm)
   Genes: YMR1 [YJR110W]

36. PI 3-P phosphatase (1-18:1, 2-16:1), cytoplasm (No2)
   2.5253e-05 prot_P50942 + pmet_r_3123 => phosphate + 1-phosphatidyl-1D-myo-inositol (1-18:1, 2-16:1)  (cytoplasm)
   Genes: INP52 [YNL106C]

37. PI 3-P phosphatase (1-18:1, 2-16:1), cytoplasm (No3)
   2.5253e-05 prot_Q12271 + pmet_r_3123 => phosphate + 1-phosphatidyl-1D-myo-inositol (1-18:1, 2-16:1)  (cytoplasm)
   Genes: INP53 [YOR109W]

38. PI 3-P phosphatase (1-16:0, 2-18:1), cytoplasm (arm)
   H2O + 1-phosphatidyl-1D-myo-inositol 3-phosphate (1-16:0, 2-18:1) => pmet_r_3124  (cytoplasm)
   Genes: YMR1 [YJR110W] or INP52 [YNL106C] or INP53 [YOR109W]

39. PI 3-P phosphatase (1-16:0, 2-18:1), cytoplasm (No1)
   3.3347e-07 prot_P47147 + pmet_r_3124 => phosphate + 1-phosphatidyl-1D-myo-inositol (1-16:0, 2-18:1)  (cytoplasm)
   Genes: YMR1 [YJR110W]

40. PI 3-P phosphatase (1-16:0, 2-18:1), cytoplasm (No2)
   2.5253e-05 prot_P50942 + pmet_r_3124 => phosphate + 1-phosphatidyl-1D-myo-inositol (1-16:0, 2-18:1)  (cytoplasm)
   Genes: INP52 [YNL106C]

41. PI 3-P phosphatase (1-16:0, 2-18:1), cytoplasm (No3)
   2.5253e-05 prot_Q12271 + pmet_r_3124 => phosphate + 1-phosphatidyl-1D-myo-inositol (1-16:0, 2-18:1)  (cytoplasm)
   Genes: INP53 [YOR109W]

42. PI 3-P phosphatase (1-16:1, 2-18:1), cytoplasm (arm)
   H2O + 1-phosphatidyl-1D-myo-inositol 3-phosphate (1-16:1, 2-18:1) => pmet_r_3125  (cytoplasm)
   Genes: YMR1 [YJR110W] or INP52 [YNL106C] or INP53 [YOR109W]

43. PI 3-P phosphatase (1-16:1, 2-18:1), cytoplasm (No1)
   3.3347e-07 prot_P47147 + pmet_r_3125 => phosphate + 1-phosphatidyl-1D-myo-inositol (1-16:1, 2-18:1)  (cytoplasm)
   Genes: YMR1 [YJR110W]

44. PI 3-P phosphatase (1-16:1, 2-18:1), cytoplasm (No2)
   2.5253e-05 prot_P50942 + pmet_r_3125 => phosphate + 1-phosphatidyl-1D-myo-inositol (1-16:1, 2-18:1)  (cytoplasm)
   Genes: INP52 [YNL106C]

45. PI 3-P phosphatase (1-16:1, 2-18:1), cytoplasm (No3)
   2.5253e-05 prot_Q12271 + pmet_r_3125 => phosphate + 1-phosphatidyl-1D-myo-inositol (1-16:1, 2-18:1)  (cytoplasm)
   Genes: INP53 [YOR109W]

46. PI 3-P phosphatase (1-18:0, 2-18:1), cytoplasm (arm)
   H2O + 1-phosphatidyl-1D-myo-inositol 3-phosphate (1-18:0, 2-18:1) => pmet_r_3126  (cytoplasm)
   Genes: YMR1 [YJR110W] or INP52 [YNL106C] or INP53 [YOR109W]

47. PI 3-P phosphatase (1-18:0, 2-18:1), cytoplasm (No1)
   3.3347e-07 prot_P47147 + pmet_r_3126 => phosphate + 1-phosphatidyl-1D-myo-inositol (1-18:0, 2-18:1)  (cytoplasm)
   Genes: YMR1 [YJR110W]

48. PI 3-P phosphatase (1-18:0, 2-18:1), cytoplasm (No2)
   2.5253e-05 prot_P50942 + pmet_r_3126 => phosphate + 1-phosphatidyl-1D-myo-inositol (1-18:0, 2-18:1)  (cytoplasm)
   Genes: INP52 [YNL106C]

49. PI 3-P phosphatase (1-18:0, 2-18:1), cytoplasm (No3)
   2.5253e-05 prot_Q12271 + pmet_r_3126 => phosphate + 1-phosphatidyl-1D-myo-inositol (1-18:0, 2-18:1)  (cytoplasm)
   Genes: INP53 [YOR109W]

50. PI 3-P phosphatase (1-18:1, 2-18:1), cytoplasm (arm)
   H2O + 1-phosphatidyl-1D-myo-inositol 3-phosphate (1-18:1, 2-18:1) => pmet_r_3127  (cytoplasm)
   Genes: YMR1 [YJR110W] or INP52 [YNL106C] or INP53 [YOR109W]

51. PI 3-P phosphatase (1-18:1, 2-18:1), cytoplasm (No1)
   3.3347e-07 prot_P47147 + pmet_r_3127 => phosphate + 1-phosphatidyl-1D-myo-inositol (1-18:1, 2-18:1)  (cytoplasm)
   Genes: YMR1 [YJR110W]

52. PI 3-P phosphatase (1-18:1, 2-18:1), cytoplasm (No2)
   2.5253e-05 prot_P50942 + pmet_r_3127 => phosphate + 1-phosphatidyl-1D-myo-inositol (1-18:1, 2-18:1)  (cytoplasm)
   Genes: INP52 [YNL106C]

53. PI 3-P phosphatase (1-18:1, 2-18:1), cytoplasm (No3)
   2.5253e-05 prot_Q12271 + pmet_r_3127 => phosphate + 1-phosphatidyl-1D-myo-inositol (1-18:1, 2-18:1)  (cytoplasm)
   Genes: INP53 [YOR109W]

54. L-isoleucine transport
   L-isoleucine [vacuole] => L-isoleucine [cytoplasm]
   Genes: ATG22 [YCL038C]

55. L-isoleucine transport (reversible)
   L-isoleucine [cytoplasm] => L-isoleucine [vacuole]
   Genes: ATG22 [YCL038C]

56. L-isoleucine transport
   H+ [vacuole] + L-isoleucine [vacuole] => H+ [cytoplasm] + L-isoleucine [cytoplasm]
   Genes: AVT3 [YKL146W] or AVT4 [YNL101W]

57. L-leucine transport, vacuoluar
   L-leucine [vacuole] => L-leucine [cytoplasm]
   Genes: ATG22 [YCL038C]

58. L-leucine transport, vacuoluar (reversible)
   L-leucine [cytoplasm] => L-leucine [vacuole]
   Genes: ATG22 [YCL038C]

59. L-leucine transport, vacuoluar
   H+ [vacuole] + L-leucine [vacuole] => H+ [cytoplasm] + L-leucine [cytoplasm]
   Genes: AVT3 [YKL146W] or AVT4 [YNL101W]

60. L-tyrosine transport
   L-tyrosine [vacuole] => L-tyrosine [cytoplasm]
   Genes: ATG22 [YCL038C]

61. L-tyrosine transport (reversible)
   L-tyrosine [cytoplasm] => L-tyrosine [vacuole]
   Genes: ATG22 [YCL038C]

62. L-tyrosine transport
   H+ [vacuole] + L-tyrosine [vacuole] => H+ [cytoplasm] + L-tyrosine [cytoplasm]
   Genes: AVT3 [YKL146W] or AVT4 [YNL101W]

Genes: AVT3, AVT4, ATG22, KCS1, ARG82, TSC3, LCB2, LCB1, VPS15, VPS34, YMR1, INP52, INP53